Polycyclic aromatic hydrocarbon degradation in Streptococcus pneumoniae (strain JJA)
Subsystem of Path2Models BMID000000140456, a genome-scale metabolic model of Streptococcus pneumoniae (strain JJA). It holds 3 reactions and 2 genes.
The model assigns no subsystems; reactions are grouped by the KEGG pathway of their KEGG reaction, so a group may be only a fragment of its pathway. Arrows are two-way because the pipeline did not curate directions.

reaction | equation | compartment | EC | gene rule | PMID
MNXR59905_i: R05657 | 1-phenanthrol + CH3-R <-> L-argininium(1+) + 1-methoxyphenanthrene | intracellular | 2.1.1.- | SPJ_1754 or SPJ_1834 | -
MNXR61052_i: R09180 | CH3-R + 1-Hydroxy-6-methoxypyrene <-> 1,6-Dimethoxypyrene + L-argininium(1+) | intracellular | 2.1.1.- | SPJ_1754 or SPJ_1834 | -
MNXR18659_i: R09177 | H(+) + S-adenosyl-L-homocysteine + 1-Methoxypyrene <-> S-adenosyl-L-methionine + 1-Hydroxypyrene | intracellular | 2.1.1.- | SPJ_1754 or SPJ_1834 | -